# Nucleotide metabolism - Cetobacterium somerae
KEGG pathway csom01232
Organism: Cetobacterium somerae (Prokaryotes > Bacteria > Fusobacteriota > Cetobacterium)
Projected from a reference pathway through KEGG orthologs, so not all of it need apply to this organism.
Class: Pathway map

Deoxyribonucleotide biosynthesis, ADP/GDP/CDP/UDP => dATP/dGTP/dCTP/dUTP (module M00053, complete in this genome)
Step 1: ADP => dADP. dADP + Thioredoxin disulfide + H2O <=> Thioredoxin + ADP (R02017, EC 1.17.4.1). Catalysed by ribonucleoside-diphosphate reductase alpha chain: MKD34_09215; ribonucleoside-diphosphate reductase beta chain: MKD34_09220.
Step 2: dADP <=> dATP. ATP + dADP <=> ADP + dATP (R01137, EC 2.7.4.6). Catalysed by nucleoside-diphosphate kinase: ndk (MKD34_04025).
Step 3: New starting compound: GDP => dGDP. dGDP + Thioredoxin disulfide + H2O <=> GDP + Thioredoxin (R02019, EC 1.17.4.1). Catalysed by ribonucleoside-diphosphate reductase alpha chain: MKD34_09215; ribonucleoside-diphosphate reductase beta chain: MKD34_09220.
Step 4: dGDP <=> dGTP. ATP + dGDP <=> ADP + dGTP (R01857, EC 2.7.4.6). Catalysed by nucleoside-diphosphate kinase: ndk.
Step 5: New starting compound: CDP => dCDP. dCDP + Thioredoxin disulfide + H2O <=> Thioredoxin + CDP (R02024, EC 1.17.4.1). Catalysed by ribonucleoside-diphosphate reductase alpha chain: MKD34_09215; ribonucleoside-diphosphate reductase beta chain: MKD34_09220.
Step 6: dCDP <=> dCTP. ATP + dCDP <=> ADP + dCTP (R02326, EC 2.7.4.6). Catalysed by nucleoside-diphosphate kinase: ndk.
Step 7: New starting compound: UDP <=> dUDP. dUDP + Thioredoxin disulfide + H2O <=> Thioredoxin + UDP (R02018, EC 1.17.4.1). Catalysed by ribonucleoside-diphosphate reductase alpha chain: MKD34_09215; ribonucleoside-diphosphate reductase beta chain: MKD34_09220.
Step 8: dUDP <=> dUTP. ATP + dUDP <=> ADP + dUTP (R02331, EC 2.7.4.6). Catalysed by nucleoside-diphosphate kinase: ndk.

Guanine ribonucleotide biosynthesis, IMP => GDP,GTP (module M00050, complete in this genome)
Step 1: IMP => Xanthosine 5'-phosphate. IMP + NAD+ + H2O <=> Xanthosine 5'-phosphate + NADH + H+ (R01130, EC 1.1.1.205). Catalysed by IMP dehydrogenase: guaB (MKD34_02650).
Step 2: Xanthosine 5'-phosphate => GMP. ATP + Xanthosine 5'-phosphate + Ammonia <=> AMP + Diphosphate + GMP (R01230, EC 6.3.5.2). Catalysed by GMP synthase (glutamine-hydrolysing): guaA (MKD34_04535). Alternatively: ATP + Xanthosine 5'-phosphate + L-Glutamine + H2O <=> AMP + Diphosphate + GMP + L-Glutamate (R01231, EC 6.3.5.2). Catalysed by GMP synthase (glutamine-hydrolysing): guaA.
Step 3: GMP <=> GDP. ATP + GMP <=> ADP + GDP (R00332, EC 2.7.4.8). Catalysed by guanylate kinase: gmk (MKD34_08510).
Step 4: GDP <=> GTP. ATP + GDP <=> ADP + GTP (R00330, EC 2.7.4.6). Catalysed by nucleoside-diphosphate kinase: ndk.

Pyrimidine ribonucleotide biosynthesis, UMP => UDP/UTP,CDP/CTP (module M00052, complete in this genome)
Step 1: UMP <=> UDP. ATP + UMP <=> ADP + UDP (R00158, EC 2.7.4.22). Catalysed by uridylate kinase: pyrH (MKD34_07415).
Step 2: UDP <=> UTP. ATP + UDP <=> ADP + UTP (R00156, EC 2.7.4.6). Catalysed by nucleoside-diphosphate kinase: ndk.
Step 3: UTP => CTP. ATP + UTP + Ammonia <=> ADP + Orthophosphate + CTP (R00571, EC 6.3.4.2). Catalysed by CTP synthase: MKD34_10785. Alternatively: ATP + UTP + L-Glutamine + H2O <=> ADP + Orthophosphate + CTP + L-Glutamate (R00573, EC 6.3.4.2). Catalysed by CTP synthase: MKD34_10785.
Step 4: CTP <=> CDP. ATP + CDP <=> ADP + CTP (R00570, EC 2.7.4.6). Catalysed by nucleoside-diphosphate kinase: ndk.

Adenine ribonucleotide biosynthesis, IMP => ADP,ATP (module M00049, complete in this genome)
Step 1: IMP => N6-(1,2-Dicarboxyethyl)-AMP. GTP + IMP + L-Aspartate <=> GDP + Orthophosphate + N6-(1,2-Dicarboxyethyl)-AMP (R01135, EC 6.3.4.4). Catalysed by adenylosuccinate synthase: MKD34_03195.
Step 2: N6-(1,2-Dicarboxyethyl)-AMP => AMP. N6-(1,2-Dicarboxyethyl)-AMP <=> Fumarate + AMP (R01083, EC 4.3.2.2). Catalysed by adenylosuccinate lyase: purB (MKD34_02725).
Step 3: AMP <=> ADP. ATP + AMP <=> 2 ADP (R00127, EC 2.7.4.3). Catalysed by adenylate kinase: MKD34_08265.
Step 4: ADP <=> ATP. ATP + NDP <=> ADP + Nucleoside triphosphate (R00331, EC 2.7.4.6). Catalysed by nucleoside-diphosphate kinase: ndk.

Pyrimidine deoxyribonucleotide biosynthesis, UDP => dTTP (module M00938, partly present)
Step 1: UDP <=> dUDP. Reaction R02018 (MKD34_09215, MKD34_09220), as in step 7 of module M00053.
Step 2: dUDP <=> dUTP. Reaction R02331 (ndk), as in step 8 of module M00053.
Step 3: dUTP => dUMP. dUTP + H2O <=> dUMP + Diphosphate (R02100, EC 3.6.1.23). Catalysed by dUTP diphosphatase: dut (MKD34_02550).
Step 4: dUMP => dTMP. Reaction R02101 or R06613. No gene is listed for this step.
Step 5: dTMP => dTDP. ATP + dTMP <=> ADP + dTDP (R02094, EC 2.7.4.9). Catalysed by dTMP kinase: MKD34_05325.
Step 6: dTDP <=> dTTP. ATP + dTDP <=> ADP + dTTP (R02093, EC 2.7.4.6). Catalysed by nucleoside-diphosphate kinase: ndk.

Adenine ribonucleotide degradation, AMP => Urate (module M00958, partly present)
Step 1: AMP => IMP. Reaction R00181. No gene is listed for this step.
Step 2: IMP => Inosine. IMP + H2O <=> Inosine + Orthophosphate (R01126, EC 3.1.3.5). Catalysed by 5'-nucleotidase / UDP-sugar diphosphatase: MKD34_01690, MKD34_13400.
Step 3: From the substrate of step 1: AMP => Adenosine. AMP + H2O <=> Adenosine + Orthophosphate (R00183, EC 3.1.3.5). Catalysed by 5'-nucleotidase / UDP-sugar diphosphatase: MKD34_01690, MKD34_13400.
Step 4: Adenosine => Inosine. Adenosine + H2O <=> Inosine + Ammonia (R01560, EC 3.5.4.4). Catalysed by adenosine deaminase: add (MKD34_12915); purine-nucleoside/S-methyl-5'-thioadenosine phosphorylase / adenosine deaminase: pgeF (MKD34_07430).
Step 5: Inosine <=> Hypoxanthine. Inosine + Orthophosphate <=> Hypoxanthine + alpha-D-Ribose 1-phosphate (R01863, EC 2.4.2.1). Catalysed by purine-nucleoside phosphorylase: MKD34_10715; purine-nucleoside phosphorylase: deoD (MKD34_01965); purine-nucleoside/S-methyl-5'-thioadenosine phosphorylase / adenosine deaminase: pgeF; purine/pyrimidine-nucleoside phosphorylase: MKD34_09430.
Step 6: Hypoxanthine => Xanthine. Reaction R01768 or R01769. No gene is listed for this step.
Step 7: Xanthine => Urate. Reaction R02103 or R02107. No gene is listed for this step.

Guanine ribonucleotide degradation, GMP => Urate (module M00959, partly present)
Step 1: GMP => Guanosine. GMP + H2O <=> Guanosine + Orthophosphate (R01227, EC 3.1.3.5). Catalysed by 5'-nucleotidase / UDP-sugar diphosphatase: MKD34_01690, MKD34_13400.
Step 2: Guanosine <=> Guanine. Guanosine + Orthophosphate <=> Guanine + alpha-D-Ribose 1-phosphate (R02147, EC 2.4.2.1). Catalysed by purine-nucleoside phosphorylase: MKD34_10715; purine-nucleoside phosphorylase: deoD; purine-nucleoside/S-methyl-5'-thioadenosine phosphorylase / adenosine deaminase: pgeF; purine/pyrimidine-nucleoside phosphorylase: MKD34_09430.
Step 3: Guanine => Xanthine. Guanine + H2O <=> Xanthine + Ammonia (R01676, EC 3.5.4.3). Catalysed by guanine deaminase: guaD (MKD34_11650).
Step 4: Xanthine => Urate. Reaction R02103 or R02107. No gene is listed for this step.

Further reactions
Adenine <=> AMP. AMP + Diphosphate <=> Adenine + 5-Phospho-alpha-D-ribose 1-diphosphate (R00190, EC 2.4.2.7). Catalysed by adenine phosphoribosyltransferase: MKD34_03170.
Adenine => Hypoxanthine. Adenine + H2O <=> Hypoxanthine + Ammonia (R01244, EC 3.5.4.2). Catalysed by adenine deaminase: ade (MKD34_04930), ade (MKD34_13500).
Hypoxanthine => IMP. IMP + Diphosphate <=> Hypoxanthine + 5-Phospho-alpha-D-ribose 1-diphosphate (R01132, EC 2.4.2.8). Catalysed by hypoxanthine phosphoribosyltransferase: hpt (MKD34_05895).
dGTP => Deoxyguanosine. dGTP + H2O <=> Deoxyguanosine + Triphosphate (R01856, EC 3.1.5.1). Catalysed by dGTPase: dgt (MKD34_04660).
dGMP => Deoxyguanosine. dGMP + H2O <=> Deoxyguanosine + Orthophosphate (R01968, EC 3.1.3.5). Catalysed by 5'-nucleotidase / UDP-sugar diphosphatase: MKD34_01690, MKD34_13400.
Deoxyguanosine <=> Guanine. Deoxyguanosine + Orthophosphate <=> Guanine + 2-Deoxy-D-ribose 1-phosphate (R01969, EC 2.4.2.1). Catalysed by purine-nucleoside phosphorylase: MKD34_10715; purine-nucleoside phosphorylase: deoD.
Guanine => GMP. GMP + Diphosphate <=> Guanine + 5-Phospho-alpha-D-ribose 1-diphosphate (R01229, EC 2.4.2.22, 2.4.2.8). Catalysed by hypoxanthine phosphoribosyltransferase: hpt; xanthine phosphoribosyltransferase: MKD34_03520.
dGMP <=> dGDP. ATP + dGMP <=> ADP + dGDP (R02090, EC 2.7.4.8). Catalysed by guanylate kinase: gmk.
Uracil => UMP. UMP + Diphosphate <=> Uracil + 5-Phospho-alpha-D-ribose 1-diphosphate (R00966, EC 2.4.2.9). Catalysed by uracil phosphoribosyltransferase: upp (MKD34_07345).
UMP => Uridine. UMP + H2O <=> Uridine + Orthophosphate (R00963, EC 3.1.3.5). Catalysed by 5'-nucleotidase / UDP-sugar diphosphatase: MKD34_01690, MKD34_13400.
Uridine => UMP. ATP + Uridine <=> ADP + UMP (R00964, EC 2.7.1.48). Catalysed by uridine kinase: udk (MKD34_04515), MKD34_07035.
Uridine => UMP. GTP + Uridine <=> GDP + UMP (R00968, EC 2.7.1.48). Catalysed by uridine kinase: udk, MKD34_07035.
Uridine => Uracil. Uridine + H2O <=> Uracil + D-Ribose (R01080, EC 3.2.2.3, 3.2.2.8). Catalysed by pyrimidine-specific ribonucleoside hydrolase: MKD34_12040.
Uridine <=> Uracil. Uridine + Orthophosphate <=> Uracil + alpha-D-Ribose 1-phosphate (R01876, EC 2.4.2.2). Catalysed by pyrimidine-nucleoside phosphorylase: MKD34_10360; purine/pyrimidine-nucleoside phosphorylase: MKD34_09430.
CMP => Cytidine. CMP + H2O <=> Cytidine + Orthophosphate (R00511, EC 3.1.3.5). Catalysed by 5'-nucleotidase / UDP-sugar diphosphatase: MKD34_01690, MKD34_13400.
Cytidine => CMP. ATP + Cytidine <=> ADP + CMP (R00513, EC 2.7.1.48). Catalysed by uridine kinase: udk, MKD34_07035.
CMP <=> CDP. ATP + CMP <=> ADP + CDP (R00512, EC 2.7.4.25). Catalysed by CMP/dCMP kinase: cmk (MKD34_03210).
Cytidine => CMP. GTP + Cytidine <=> GDP + CMP (R00517, EC 2.7.1.48). Catalysed by uridine kinase: udk, MKD34_07035.
Cytidine => Uridine. Cytidine + H2O <=> Uridine + Ammonia (R01878, EC 3.5.4.5). Catalysed by cytidine deaminase: cdd (MKD34_01970).
Cytidine => Cytosine. Cytidine + H2O <=> Cytosine + D-Ribose (R02137, EC 3.2.2.8). Catalysed by pyrimidine-specific ribonucleoside hydrolase: MKD34_12040.
Cytidine <=> Cytosine. Cytidine + Orthophosphate <=> Cytosine + alpha-D-Ribose 1-phosphate (R02296, EC 2.4.2.2). Catalysed by pyrimidine-nucleoside phosphorylase: MKD34_10360; purine/pyrimidine-nucleoside phosphorylase: MKD34_09430.
dCMP => dUMP. dCMP + H2O <=> dUMP + Ammonia (R01663, EC 3.5.4.12). Catalysed by dCMP deaminase: MKD34_08055.
dUMP => dUDP. ATP + dUMP <=> ADP + dUDP (R02098, EC 2.7.4.9). Catalysed by dTMP kinase: MKD34_05325.
dUMP => Deoxyuridine. dUMP + H2O <=> Deoxyuridine + Orthophosphate (R02102, EC 3.1.3.5). Catalysed by 5'-nucleotidase / UDP-sugar diphosphatase: MKD34_01690, MKD34_13400.
Deoxyuridine => dUMP. ATP + Deoxyuridine <=> ADP + dUMP (R02099, EC 2.7.1.21). Catalysed by thymidine kinase: MKD34_07700.
dCMP => Deoxycytidine. dCMP + H2O <=> Deoxycytidine + Orthophosphate (R01664, EC 3.1.3.5). Catalysed by 5'-nucleotidase / UDP-sugar diphosphatase: MKD34_01690, MKD34_13400.
dCMP <=> dCDP. ATP + dCMP <=> ADP + dCDP (R01665, EC 2.7.4.25). Catalysed by CMP/dCMP kinase: cmk.
Deoxycytidine => Deoxyuridine. Deoxycytidine + H2O <=> Deoxyuridine + Ammonia (R02485, EC 3.5.4.5). Catalysed by cytidine deaminase: cdd.
dTMP => Thymidine. dTMP + H2O <=> Thymidine + Orthophosphate (R01569, EC 3.1.3.5). Catalysed by 5'-nucleotidase / UDP-sugar diphosphatase: MKD34_01690, MKD34_13400.
Thymidine => dTMP. ATP + Thymidine <=> ADP + dTMP (R01567, EC 2.7.1.21). Catalysed by thymidine kinase: MKD34_07700.
Thymidine <=> Thymine. Thymidine + Orthophosphate <=> Thymine + 2-Deoxy-D-ribose 1-phosphate (R01570, EC 2.4.2.2). Catalysed by pyrimidine-nucleoside phosphorylase: MKD34_10360; purine/pyrimidine-nucleoside phosphorylase: MKD34_09430.
dTTP => dTMP. dTTP + H2O <=> dTMP + Diphosphate (R11323, EC 3.6.1.9, 3.6.1.-). Catalysed by nucleoside triphosphate diphosphatase: mazG (MKD34_00195); nucleoside triphosphate pyrophosphatase: MKD34_06870.
Adenosine <=> Adenine. Adenosine + Orthophosphate <=> Adenine + alpha-D-Ribose 1-phosphate (R01561, EC 2.4.2.1). Catalysed by purine-nucleoside phosphorylase: MKD34_10715; purine-nucleoside phosphorylase: deoD; purine-nucleoside/S-methyl-5'-thioadenosine phosphorylase / adenosine deaminase: pgeF; purine/pyrimidine-nucleoside phosphorylase: MKD34_09430.
Xanthine => Xanthosine 5'-phosphate. Xanthosine 5'-phosphate + Diphosphate <=> Xanthine + 5-Phospho-alpha-D-ribose 1-diphosphate (R02142, EC 2.4.2.22, 2.4.2.8). Catalysed by hypoxanthine phosphoribosyltransferase: hpt; xanthine phosphoribosyltransferase: MKD34_03520.
Xanthosine 5'-phosphate => Xanthosine. Xanthosine 5'-phosphate + H2O <=> Xanthosine + Orthophosphate (R02719, EC 3.1.3.5). Catalysed by 5'-nucleotidase / UDP-sugar diphosphatase: MKD34_01690, MKD34_13400.
Xanthosine <=> Xanthine. Xanthosine + Orthophosphate <=> Xanthine + alpha-D-Ribose 1-phosphate (R02297, EC 2.4.2.1). Catalysed by purine-nucleoside phosphorylase: MKD34_10715; purine-nucleoside phosphorylase: deoD; purine/pyrimidine-nucleoside phosphorylase: MKD34_09430.
ATP => AMP. ATP + H2O <=> AMP + Diphosphate (R00087, EC 3.6.1.9). Catalysed by nucleoside triphosphate diphosphatase: mazG.
ATP => dATP. ATP + Formate <=> dATP + CO2 + H2O (R11634, EC 1.1.98.6). Catalysed by ribonucleoside-triphosphate reductase (formate): nrdD (MKD34_11035).
GTP => GMP. GTP + H2O <=> GMP + Diphosphate (R00426, EC 3.6.1.9). Catalysed by nucleoside triphosphate diphosphatase: mazG.
GTP => dGTP. GTP + Formate <=> dGTP + CO2 + H2O (R11633, EC 1.1.98.6). Catalysed by ribonucleoside-triphosphate reductase (formate): nrdD.
UTP => UMP. UTP + H2O <=> UMP + Diphosphate (R00662, EC 3.6.1.9, 3.6.1.-). Catalysed by nucleoside triphosphate diphosphatase: mazG; nucleoside triphosphate pyrophosphatase: MKD34_06870.
UTP => dUTP. UTP + Formate <=> dUTP + CO2 + H2O (R11635, EC 1.1.98.6). Catalysed by ribonucleoside-triphosphate reductase (formate): nrdD.
CTP => CMP. CTP + H2O <=> CMP + Diphosphate (R00515, EC 3.6.1.9, 3.6.1.-). Catalysed by nucleoside triphosphate diphosphatase: mazG; nucleoside triphosphate pyrophosphatase: MKD34_06870.
CTP => dCTP. CTP + Formate <=> dCTP + CO2 + H2O (R11636, EC 1.1.98.6). Catalysed by ribonucleoside-triphosphate reductase (formate): nrdD.
dIDP <=> dITP. ATP + dIDP <=> ADP + dITP (R03530, EC 2.7.4.6). Catalysed by nucleoside-diphosphate kinase: ndk.
2'-Deoxyinosine 5'-phosphate => Deoxyinosine. 2'-Deoxyinosine 5'-phosphate + H2O <=> Deoxyinosine + Orthophosphate (R12958, EC 3.1.3.5). Catalysed by 5'-nucleotidase / UDP-sugar diphosphatase: MKD34_01690, MKD34_13400.
Deoxyinosine <=> Hypoxanthine. Deoxyinosine + Orthophosphate <=> Hypoxanthine + 2-Deoxy-D-ribose 1-phosphate (R02748, EC 2.4.2.1). Catalysed by purine-nucleoside phosphorylase: MKD34_10715; purine-nucleoside phosphorylase: deoD.
IDP <=> ITP. ATP + IDP <=> ADP + ITP (R00722, EC 2.7.4.6). Catalysed by nucleoside-diphosphate kinase: ndk.
dAMP <=> dADP. ATP + dAMP <=> ADP + dADP (R01547, EC 2.7.4.3). Catalysed by adenylate kinase: MKD34_08265.
dAMP => Deoxyadenosine. dAMP + H2O <=> Deoxyadenosine + Orthophosphate (R02088, EC 3.1.3.5). Catalysed by 5'-nucleotidase / UDP-sugar diphosphatase: MKD34_01690, MKD34_13400.
Deoxyadenosine => Deoxyinosine. Deoxyadenosine + H2O <=> Deoxyinosine + Ammonia (R02556, EC 3.5.4.4). Catalysed by adenosine deaminase: add.
Deoxyadenosine <=> Adenine. Deoxyadenosine + Orthophosphate <=> Adenine + 2-Deoxy-D-ribose 1-phosphate (R02557, EC 2.4.2.1). Catalysed by purine-nucleoside phosphorylase: MKD34_10715; purine-nucleoside phosphorylase: deoD.

Modules complete in this genome
Adenine ribonucleotide biosynthesis, IMP => ADP,ATP (M00049)
Guanine ribonucleotide biosynthesis, IMP => GDP,GTP (M00050)
Pyrimidine ribonucleotide biosynthesis, UMP => UDP/UTP,CDP/CTP (M00052)
Deoxyribonucleotide biosynthesis, ADP/GDP/CDP/UDP => dATP/dGTP/dCTP/dUTP (M00053)
